AGORA 1.03 Kytococcus sedentarius DSM 20547: Tyrosine metabolism
Organism: Kytococcus sedentarius DSM 20547
7 reactions and 9 genes.

1. 3, 4-Dihydroxyphenylethyleneglycol:NAD+ Oxidoreductase (34DHOXPEGOX), EC 1.1.1.1
   3,4-Dihydroxymandelaldehyde + H+ + NADH ⇌ 3,4-Dihydroxyphenylethyleneglycol + NAD+  (cytosol)
   Genes: g.1725.peg.1337 or g.1725.peg.1394 or g.1725.peg.2428

2. 5 carboxy 2 oxohept 3 enedioate decarboxylation (5C2O3EDDC)
   5-Carboxy-2-oxohept-3-enedioate + H+ → 2-Hydroxyhepta-2-4-dienedioate + CO2  (cytosol)
   Genes: g.1725.peg.198

3. Arogenate dehydrogenase (NAD+) (L_AROND)
   L-Arogenate + NAD+ ⇌ CO2 + NADH + L-tyrosine  (cytosol)
   Genes: 478801.4.peg.87

4. Arogenate dehydrogenase (NADP+) (L_ARONR)
   L-Arogenate + NADP+ ⇌ CO2 + NADPH + L-tyrosine  (cytosol)
   Genes: g.1725.peg.1121

5. Tyrosine Transaminase (TYRTA), EC 2.6.1.1, 2.6.1.5, 2.6.1.57
   2-Oxoglutarate + L-tyrosine ⇌ 3-(4-hydroxyphenyl)pyruvate + L-glutamate(1-)  (cytosol)
   Genes: 478801.5.peg.915

6. 4-Hydroxyphenylpyruvate:Oxygen Oxidoreductase (34HPPOR), EC 1.13.11.27
   3-(4-hydroxyphenyl)pyruvate + O2 → CO2 + homogentisate  (cytosol)
   Genes: g.1725.peg.2321 or g.1725.peg.2321

7. Homogentisate:Oxygen 1, 2-Oxidoreductase (Decyclizing) (HGNTOR), EC 1.13.11.5
   homogentisate + O2 → 4-maleylacetoacetate + H+  (cytosol)
   Genes: g.1725.peg.877

Genes: g.1725.peg.1337, g.1725.peg.1394, g.1725.peg.2428, g.1725.peg.2321, g.1725.peg.198, g.1725.peg.877, 478801.4.peg.87, g.1725.peg.1121, 478801.5.peg.915